Pathway: Biosynthesis of nucleotide sugars - Acinetobacter baumannii AYE
KEGG pathway aby01250
Organism: Acinetobacter baumannii AYE (Prokaryotes > Bacteria > other Gammaproteobacteria > Acinetobacter)
Projected from a reference pathway through KEGG orthologs, so not all of it need apply to this organism.
Class: Pathway map

UDP-MurNAc biosynthesis, Fru-6P => UDP-MurNAc (module M00995, complete in this genome)
(1) D-Fructose 6-phosphate => D-Glucosamine 6-phosphate. L-Glutamine + D-Fructose 6-phosphate <=> L-Glutamate + D-Glucosamine 6-phosphate (R00768, EC 2.6.1.16). Catalysed by glutamine---fructose-6-phosphate transaminase (isomerizing): glmS (ABAYE0089).
(2) D-Glucosamine 6-phosphate => alpha-D-Glucosamine 1-phosphate. alpha-D-Glucosamine 1-phosphate <=> D-Glucosamine 6-phosphate (R02060, EC 5.4.2.10). Catalysed by phosphoglucosamine mutase: glmM (ABAYE0167).
(3) alpha-D-Glucosamine 1-phosphate => N-Acetyl-alpha-D-glucosamine 1-phosphate. Acetyl-CoA + alpha-D-Glucosamine 1-phosphate <=> CoA + N-Acetyl-alpha-D-glucosamine 1-phosphate (R05332, EC 2.3.1.157). Catalysed by bifunctional UDP-N-acetylglucosamine pyrophosphorylase / glucosamine-1-phosphate N-acetyltransferase: glmU (ABAYE0090).
(4) N-Acetyl-alpha-D-glucosamine 1-phosphate => UDP-N-acetyl-alpha-D-glucosamine. UTP + N-Acetyl-alpha-D-glucosamine 1-phosphate <=> Diphosphate + UDP-N-acetyl-alpha-D-glucosamine (R00416, EC 2.7.7.23). Catalysed by bifunctional UDP-N-acetylglucosamine pyrophosphorylase / glucosamine-1-phosphate N-acetyltransferase: glmU.
(5) UDP-N-acetyl-alpha-D-glucosamine => UDP-N-acetyl-3-(1-carboxyvinyl)-D-glucosamine. Phosphoenolpyruvate + UDP-N-acetyl-alpha-D-glucosamine <=> UDP-N-acetyl-3-(1-carboxyvinyl)-D-glucosamine + Orthophosphate (R00660, EC 2.5.1.7). Catalysed by UDP-N-acetylglucosamine 1-carboxyvinyltransferase: murA (ABAYE3133).
(6) UDP-N-acetyl-3-(1-carboxyvinyl)-D-glucosamine => UDP-N-acetylmuramate. UDP-N-acetylmuramate + NAD+ <=> UDP-N-acetyl-3-(1-carboxyvinyl)-D-glucosamine + NADH + H+ (R03191, EC 1.3.1.98). Catalysed by UDP-N-acetylmuramate dehydrogenase: murB (ABAYE1526). Alternatively: UDP-N-acetylmuramate + NADP+ <=> UDP-N-acetyl-3-(1-carboxyvinyl)-D-glucosamine + NADPH + H+ (R03192, EC 1.3.1.98). Catalysed by UDP-N-acetylmuramate dehydrogenase: murB.

CMP-KDO biosynthesis, ribulose-5P => CMP-KDO (module M00063, complete in this genome)
(1) D-Ribulose 5-phosphate => D-Arabinose 5-phosphate. D-Arabinose 5-phosphate <=> D-Ribulose 5-phosphate (R01530, EC 5.3.1.13). Catalysed by arabinose-5-phosphate isomerase: kdsD (ABAYE2492).
(2) D-Arabinose 5-phosphate => 3-Deoxy-D-manno-octulosonate 8-phosphate. 3-Deoxy-D-manno-octulosonate 8-phosphate + Orthophosphate <=> Phosphoenolpyruvate + D-Arabinose 5-phosphate + H2O (R03254, EC 2.5.1.55). Catalysed by 2-dehydro-3-deoxyphosphooctonate aldolase (KDO 8-P synthase): kdsA (ABAYE1668).
(3) 3-Deoxy-D-manno-octulosonate 8-phosphate => 3-Deoxy-D-manno-octulosonate. 3-Deoxy-D-manno-octulosonate 8-phosphate + H2O <=> 3-Deoxy-D-manno-octulosonate + Orthophosphate (R03350, EC 3.1.3.45). Catalysed by 3-deoxy-D-manno-octulosonate 8-phosphate phosphatase (KDO 8-P phosphatase): kdsC (ABAYE2491).
(4) 3-Deoxy-D-manno-octulosonate => CMP-3-deoxy-D-manno-octulosonate. CTP + 3-Deoxy-D-manno-octulosonate <=> Diphosphate + CMP-3-deoxy-D-manno-octulosonate (R03351, EC 2.7.7.38). Catalysed by 3-deoxy-manno-octulosonate cytidylyltransferase (CMP-KDO synthetase): kdsB (ABAYE2076).

UDP-GalNAcA biosynthesis, UDP-GlcNAc => UDP-GalNAcA (module M01036, complete in this genome)
(1) UDP-N-acetyl-alpha-D-glucosamine => UDP-N-acetyl-2-amino-2-deoxy-D-glucuronate. UDP-N-acetyl-alpha-D-glucosamine + 2 NAD+ + H2O <=> UDP-N-acetyl-2-amino-2-deoxy-D-glucuronate + 2 NADH + 2 H+ (R00421, EC 1.1.1.136). Catalysed by UDP-N-acetyl-D-glucosamine/UDP-N-acetyl-D-galactosamine dehydrogenase: ABAYE3815.
(2) UDP-N-acetyl-2-amino-2-deoxy-D-glucuronate <=> UDP-N-acetyl-D-galactosaminuronic acid (R08706, EC 5.1.3.45). Catalysed by UDP-N-acetylglucosamine/UDP-N-acetyl-alpha-D-glucosaminouronate 4-epimerase: ABAYE3814.
(3) From the substrate of step 1: UDP-N-acetyl-alpha-D-glucosamine <=> UDP-N-acetyl-D-galactosamine (R00418, EC 5.1.3.7). Catalysed by UDP-N-acetylglucosamine/UDP-N-acetyl-alpha-D-glucosaminouronate 4-epimerase: ABAYE3814.
(4) UDP-N-acetyl-D-galactosamine => UDP-N-acetyl-D-galactosaminuronic acid. UDP-N-acetyl-D-galactosamine + 2 NAD+ + H2O <=> UDP-N-acetyl-D-galactosaminuronic acid + 2 NADH + 2 H+ (R06894, EC 1.1.1.-). Catalysed by UDP-N-acetyl-D-glucosamine/UDP-N-acetyl-D-galactosamine dehydrogenase: ABAYE3815.

UDP-MurNAc biosynthesis, anhMurNAc => UDP-MurNAc (module M00996, complete in this genome)
(1) 1,6-Anhydro-N-acetyl-beta-muramate => N-Acetylmuramic acid 6-phosphate. ATP + 1,6-Anhydro-N-acetyl-beta-muramate + H2O <=> ADP + N-Acetylmuramic acid 6-phosphate (R12755, EC 2.7.1.170). Catalysed by anhydro-N-acetylmuramic acid kinase: ABAYE0013.
(2) N-Acetylmuramic acid 6-phosphate => N-Acetylmuramate. N-Acetylmuramic acid 6-phosphate + H2O <=> N-Acetylmuramate + Orthophosphate (R11785, EC 3.1.3.105). Catalysed by N-acetyl-D-muramate 6-phosphate phosphatase: ABAYE3835.
(3) N-Acetylmuramate => N-Acetylmuramic acid alpha-1-phosphate. N-Acetylmuramate + ATP <=> N-Acetylmuramic acid alpha-1-phosphate + ADP (R11024, EC 2.7.1.221). Catalysed by N-acetylmuramate 1-kinase: ABAYE2085.
(4) N-Acetylmuramic acid alpha-1-phosphate => UDP-N-acetylmuramate. N-Acetylmuramic acid alpha-1-phosphate + UTP <=> UDP-N-acetylmuramate + Diphosphate (R11025, EC 2.7.7.99). Catalysed by N-acetyl-alpha-D-muramate 1-phosphate uridylyltransferase: ABAYE2084.

UDP-Glc biosynthesis, Glc => UDP-Glc (module M00549, partly present)
(1) alpha-D-Glucose => alpha-D-Glucose 6-phosphate. Reaction R01786 or R02189. No gene is listed for this step.
(2) alpha-D-Glucose 6-phosphate => D-Glucose 1-phosphate. D-Glucose 1-phosphate <=> alpha-D-Glucose 6-phosphate (R00959, EC 5.4.2.2). Catalysed by phosphomannomutase / phosphoglucomutase: algC (ABAYE2928).
(3) D-Glucose 1-phosphate => UDP-glucose. UTP + D-Glucose 1-phosphate <=> Diphosphate + UDP-glucose (R00289, EC 2.7.7.9). Catalysed by UTP--glucose-1-phosphate uridylyltransferase: galU (ABAYE3803).

Further reactions
D-Mannose 6-phosphate <=> D-Mannose 1-phosphate (R01818, EC 5.4.2.8). Catalysed by phosphomannomutase: manB (ABAYE3800); phosphomannomutase / phosphoglucomutase: algC.
UDP-glucose => UDP-glucuronate. UDP-glucose + H2O + 2 NAD+ <=> UDP-glucuronate + 2 NADH + 2 H+ (R00286, EC 1.1.1.22). Catalysed by UDPglucose 6-dehydrogenase: ABAYE3802.
GDP-4-amino-4,6-dideoxy-alpha-D-mannose => GDP-4-acetamido-4,6-dideoxy-alpha-D-mannose. Acetyl-CoA + GDP-4-amino-4,6-dideoxy-alpha-D-mannose <=> CoA + GDP-4-acetamido-4,6-dideoxy-alpha-D-mannose (R10514, EC 2.3.1.227). Catalysed by GDP-perosamine N-acetyltransferase: ABAYE3807.
UDP-N-acetyl-alpha-D-glucosamine <=> UDP-N-acetyl-D-mannosamine (R00420, EC 5.1.3.14). Catalysed by UDP-N-acetylglucosamine 2-epimerase (non-hydrolysing): wecB (ABAYE0969).
UDP-glucose <=> UDP-alpha-D-galactose (R00291, EC 5.1.3.2). Catalysed by UDP-glucose 4-epimerase: ABAYE1562.
alpha-D-Glucose 6-phosphate <=> D-Fructose 6-phosphate (R13199, EC 5.3.1.9). Catalysed by glucose-6-phosphate isomerase: pgi (ABAYE3801).
N-Acetyl-D-glucosamine => N-Acetyl-alpha-D-glucosamine 1-phosphate. N-Acetyl-D-glucosamine + ATP <=> N-Acetyl-alpha-D-glucosamine 1-phosphate + ADP (R08968, EC 2.7.1.162, 2.7.1.-). Catalysed by N-acetylmuramate 1-kinase: ABAYE2085.

Modules complete in this genome
CMP-KDO biosynthesis, ribulose-5P => CMP-KDO (M00063)
UDP-GlcNAc biosynthesis, prokaryotes, Fru-6P => UDP-GlcNAc (M00909)
UDP-MurNAc biosynthesis, Fru-6P => UDP-MurNAc (M00995)
UDP-GalNAcA biosynthesis, UDP-GlcNAc => UDP-GalNAcA (M01036)
UDP-MurNAc biosynthesis, anhMurNAc => UDP-MurNAc (M00996)
